Lactobacillus equi DPC 6820 (Tjmoutinho/Lactobacillus): Anthocyanin biosynthesis
Organism: Ligilactobacillus equi DPC 6820
6 reactions and 1 gene.
The model file names no subsystems; reactions are grouped by the subsystem or pathway that their identifiers have in BiGG, VMH, KEGG or MetaCyc, so a group may be only a fragment of its pathway.

1. hydroxycinnamoyl-CoA:anthocyanidin 3,5-diglucoside 5-O-glucoside-6'''-O-hydroxycinnamoyltransferase, EC 2.3.1.153
   4-Coumaroyl-CoA + Pelargonin <=> CoA + Pelargonidin 3-O-beta-D-glucoside 5-O-(6-coumaroyl-beta-D-glucoside)  (cytosol)
   Genes: 1392007_._3_._peg_._1210

2. hydroxycinnamoyl-CoA:anthocyanidin 3,5-diglucoside 5-O-glucoside-6'''-O-hydroxycinnamoyltransferase, EC 2.3.1.153
   Caffeoyl-CoA + Cyanin <=> CoA + Cyanidin 3-glucoside 5-caffeoylglucoside  (cytosol)
   Genes: 1392007_._3_._peg_._1210

3. hydroxycinnamoyl-CoA:anthocyanidin 3,5-diglucoside 5-O-glucoside-6'''-O-hydroxycinnamoyltransferase, EC 2.3.1.153
   Caffeoyl-CoA + Delphin <=> CoA + Delphinidin 3-glucoside 5-caffoyl-glucoside  (cytosol)
   Genes: 1392007_._3_._peg_._1210

4. hydroxycinnamoyl-CoA:anthocyanidin 3,5-diglucoside 5-O-glucoside-6'''-O-hydroxycinnamoyltransferase, EC 2.3.1.153
   4-Coumaroyl-CoA + Delphin <=> CoA + Delphinidin 3-O-beta-D-glucoside 5-O-(6-coumaroyl-beta-D-glucoside)  (cytosol)
   Genes: 1392007_._3_._peg_._1210

5. hydroxycinnamoyl-CoA:anthocyanidin 3,5-diglucoside 5-O-glucoside-6'''-O-hydroxycinnamoyltransferase, EC 2.3.1.153
   Caffeoyl-CoA + Pelargonin <=> CoA + Pelargonidin 3-glucoside 5-caffeoylglucoside  (cytosol)
   Genes: 1392007_._3_._peg_._1210

6. hydroxycinnamoyl-CoA:anthocyanidin 3,5-diglucoside 5-O-glucoside-6'''-O-hydroxycinnamoyltransferase, EC 2.3.1.153
   4-Coumaroyl-CoA + Cyanin <=> CoA + Cyanidin 3-O-beta-D-glucoside 5-O-(6-coumaroyl-beta-D-glucoside)  (cytosol)
   Genes: 1392007_._3_._peg_._1210